# Cardiolipin Biosynthesis CL(18:1(11Z)/18:2(9Z,12Z)/18:3(6Z,9Z,12Z)/20:0) (SMP0085098, PW086116)

Organism: Caenorhabditis elegans
Category: Metabolite Pathway / Metabolic

## Description
Cardiolipin (CL) is an important component of the inner mitochondrial membrane where it constitutes about 20% of the total lipid composition. It is essential for the optimal function of numerous enzymes that are involved in mitochondrial energy metabolism (Wikipedia). Cardiolipin biosynthesis occurs mainly in the mitochondria, but there also exists an alternative synthesis route for CDP-diacylglycerol that takes place in the endoplasmic reticulum. This second route may supplement this pathway. All membrane-localized enzymes are coloured dark green in the image. First, dihydroxyacetone phosphate (or glycerone phosphate) from glycolysis is used by the cytosolic enzyme glycerol-3-phosphate dehydrogenase [NAD(+)] to synthesize sn-glycerol 3-phosphate. Second, the mitochondrial outer membrane enzyme glycerol-3-phosphate acyltransferase esterifies an acyl-group to the sn-1 position of sn-glycerol 3-phosphate to form 1-acyl-sn-glycerol 3-phosphate (lysophosphatidic acid or LPA). Third, the enzyme 1-acyl-sn-glycerol-3-phosphate acyltransferase converts LPA into phosphatidic acid (PA or 1,2-diacyl-sn-glycerol 3-phosphate) by esterifying an acyl-group to the sn-2 position of the glycerol backbone. PA is then transferred to the inner mitochondrial membrane to continue cardiolipin synthesis. Fourth, magnesium-dependent phosphatidate cytidylyltransferase catalyzes the conversion of PA into CDP-diacylglycerol. Fifth, CDP-diacylglycerol--glycerol-3-phosphate 3-phosphatidyltransferase synthesizes phosphatidylglycerophosphate (PGP). Sixth, phosphatidylglycerophosphatase and protein-tyrosine phosphatase dephosphorylates PGP to form phosphatidylglycerol (PG). Last, cardiolipin synthase catalyzes the synthesis of cardiolipin by transferring a phosphatidyl group from a second CDP-diacylglycerol to PG.

## Steps
1. NADH + Dihydroxyacetone phosphate + Hydrogen Ion => NAD + Glycerol 3-phosphate; catalysed by Glycerol-3-phosphate dehydrogenase [NAD(+)], cytoplasmic (gpdh-2)
2. Glycerol 3-phosphate + cis-Vaccenoyl-CoA => Coenzyme A + LPA(18:1(11Z)/0:0); catalysed by Probable glycerol-3-phosphate acyltransferase, mitochondrial (acl-6)
3. Linoleoyl-CoA + LPA(18:1(11Z)/0:0) => Coenzyme A + PA(18:1(11Z)/18:2(9Z,12Z)); catalysed by Putative 1-acyl-sn-glycerol-3-phosphate acyltransferase acl-1 (acl-1)
4. Transport: PA(18:1(11Z)/18:2(9Z,12Z)) [Mitochondrial Outer Membrane] => PA(18:1(11Z)/18:2(9Z,12Z)) [Mitochondrial Inner Membrane]
5. PA(18:1(11Z)/18:2(9Z,12Z)) + Cytidine triphosphate => CDP-DG(18:1(11Z)/18:2(9Z,12Z)) + Pyrophosphate; catalysed by Phosphatidate cytidylyltransferase (cdgs-1); EC 2.7.7.41
6. CDP-DG(18:1(11Z)/18:2(9Z,12Z)) + Glycerol 3-phosphate => Cytidine monophosphate + PGP(18:1(11Z)/18:2(9Z,12Z)); catalysed by CDP-diacylglycerol--glycerol-3-phosphate 3-phosphatidyltransferase (pgs-1); EC 2.7.8.5
7. PGP(18:1(11Z)/18:2(9Z,12Z)) + Water => PG(18:1(11Z)/18:2(9Z,12Z)) + Phosphate; catalysed by Uncharacterized protein (F13D11.3)
8. CDP-DG(18:3(6Z,9Z,12Z)/20:0) + PG(18:1(11Z)/18:2(9Z,12Z)) => Cytidine monophosphate + CL(18:1(11Z)/18:2(9Z,12Z)/18:3(6Z,9Z,12Z)/20:0); catalysed by Probable cardiolipin synthase (CMP-forming) (crls-1)

## Linked pathways
Glycolysis via Dihydroxyacetone phosphate

## Proteins
Probable glycerol-3-phosphate dehydrogenase 2 (gpdh-2, P34517); Probable cardiolipin synthase (CMP-forming) (crls-1, O01916); Uncharacterized protein (F13D11.3, Q19388); CDP-diacylglycerol--glycerol-3-phosphate 3-phosphatidyltransferase (pgs-1, Q9BL79); Phosphatidate cytidylyltransferase (cdgs-1, P53439); Putative 1-acyl-sn-glycerol-3-phosphate acyltransferase acl-1 (acl-1, Q93841); Probable glycerol-3-phosphate acyltransferase, mitochondrial (acl-6, Q22949)

## Metabolites
CDP-DG(18:1(11Z)/18:2(9Z,12Z)); CDP-DG(18:3(6Z,9Z,12Z)/20:0); CL(18:1(11Z)/18:2(9Z,12Z)/18:3(6Z,9Z,12Z)/20:0); Coenzyme A; Cytidine monophosphate; Cytidine triphosphate; Dihydroxyacetone phosphate; Glycerol 3-phosphate; Hydrogen Ion; LPA(18:1(11Z)/0:0); Linoleoyl-CoA; NAD; NADH; PA(18:1(11Z)/18:2(9Z,12Z)); PG(18:1(11Z)/18:2(9Z,12Z)); PGP(18:1(11Z)/18:2(9Z,12Z)); Phosphate; Pyrophosphate; Water; cis-Vaccenoyl-CoA

## References
PMID 22409430, PMID 28978773, PMID 26121959, PMID 7906398, PMID 9851916, PMID 24449268